# Lipopolysaccharide biosynthesis - Acinetobacter baumannii MDR-ZJ06
KEGG pathway abz00540
Organism: Acinetobacter baumannii MDR-ZJ06 (Prokaryotes > Bacteria > other Gammaproteobacteria > Acinetobacter)
The steps and any description are KEGG's general ones. This genome's genes are matched to them by orthology.
Class: Metabolism > Glycan biosynthesis and metabolism

Lipopolysaccharide (LPS) is the major component of the outer membrane of Gram-negative bacteria consisting of three domains: a hydrophobic anchor called lipid A, a non-repeating core oligosaccharide (OS) and a repetitive glycan polymer called O-antigen or O-polysaccharide (O-PS). The enzymes for the biosynthesis of lipid A are well conserved among Gram-negative bacterial species. The core OS connecting lipid A with O-antigen is divided into inner and outer parts. Five core types, K-12 and R1-R4, are identified in Escherichia coli, with the common inner part composed of Kdo (ketodeoxyoctulosonic acid) and Hep (heptose) residues and the outer part made of various sugar residues. O-antigen is the most variable part used for serotyping of pathogenic Escherichia coli, where about 170 types are known. All three domains are involved in toxicity, pathogenicity, antimicrobial resistance and other activities.

## KDO2-lipid A biosynthesis, Raetz pathway, LpxL-LpxM type (module M00060, partly present)
Step 1: UDP-N-acetyl-alpha-D-glucosamine => UDP-3-O-(3-hydroxytetradecanoyl)-N-acetylglucosamine. (3R)-3-Hydroxytetradecanoyl-[acyl-carrier protein] + UDP-N-acetyl-alpha-D-glucosamine <=> Acyl-carrier protein + UDP-3-O-(3-hydroxytetradecanoyl)-N-acetylglucosamine (R04567, EC 2.3.1.129). Catalysed by UDP-N-acetylglucosamine acyltransferase: ABZJ_02268.
Step 2: UDP-3-O-(3-hydroxytetradecanoyl)-N-acetylglucosamine => UDP-3-O-(3-hydroxytetradecanoyl)-D-glucosamine. UDP-3-O-(3-hydroxytetradecanoyl)-N-acetylglucosamine + H2O <=> UDP-3-O-(3-hydroxytetradecanoyl)-D-glucosamine + Acetate (R04587, EC 3.5.1.108). Catalysed by UDP-3-O-[3-hydroxymyristoyl] N-acetylglucosamine deacetylase: ABZJ_03720.
Step 3: UDP-3-O-(3-hydroxytetradecanoyl)-D-glucosamine => UDP-2,3-bis(3-hydroxytetradecanoyl)glucosamine. UDP-3-O-(3-hydroxytetradecanoyl)-D-glucosamine + (3R)-3-Hydroxytetradecanoyl-[acyl-carrier protein] <=> UDP-2,3-bis(3-hydroxytetradecanoyl)glucosamine + Acyl-carrier protein (R04550, EC 2.3.1.191). Catalysed by UDP-3-O-[3-hydroxymyristoyl] glucosamine N-acyltransferase: lpxD (ABZJ_02270).
Step 4: UDP-2,3-bis(3-hydroxytetradecanoyl)glucosamine => Lipid X. UDP-2,3-bis(3-hydroxytetradecanoyl)glucosamine + H2O <=> UMP + Lipid X (R04549, EC 3.6.1.54). Catalysed by UDP-2,3-diacylglucosamine hydrolase: ABZJ_02461.
Step 5: UDP-2,3-bis(3-hydroxytetradecanoyl)glucosamine + Lipid X => Lipid A disaccharide. UDP-2,3-bis(3-hydroxytetradecanoyl)glucosamine + Lipid X <=> UDP + Lipid A disaccharide (R04606, EC 2.4.1.182). Catalysed by lipid-A-disaccharide synthase: ABZJ_01859.
Step 6: Lipid A disaccharide => 2,3,2'3'-Tetrakis(3-hydroxytetradecanoyl)-D-glucosaminyl-1,6-beta-D-glucosamine 1,4'-bisphosphate. ATP + Lipid A disaccharide <=> ADP + 2,3,2'3'-Tetrakis(3-hydroxytetradecanoyl)-D-glucosaminyl-1,6-beta-D-glucosamine 1,4'-bisphosphate (R04657, EC 2.7.1.130). Catalysed by tetraacyldisaccharide 4'-kinase: ABZJ_01765.
Step 7: 2,3,2'3'-Tetrakis(3-hydroxytetradecanoyl)-D-glucosaminyl-1,6-beta-D-glucosamine 1,4'-bisphosphate => 3-Deoxy-D-manno-octulosonyl-lipid IV(A). 2,3,2'3'-Tetrakis(3-hydroxytetradecanoyl)-D-glucosaminyl-1,6-beta-D-glucosamine 1,4'-bisphosphate + CMP-3-deoxy-D-manno-octulosonate <=> 3-Deoxy-D-manno-octulosonyl-lipid IV(A) + CMP (R04658, EC 2.4.99.12). Catalysed by 3-deoxy-D-manno-octulosonic-acid transferase: ABZJ_03701.
Step 8: 3-Deoxy-D-manno-octulosonyl-lipid IV(A) => KDO2-lipid IVA. 3-Deoxy-D-manno-octulosonyl-lipid IV(A) + CMP-3-deoxy-D-manno-octulosonate <=> KDO2-lipid IVA + CMP (R05074, EC 2.4.99.13). Catalysed by 3-deoxy-D-manno-octulosonic-acid transferase: ABZJ_03701.
Step 9: KDO2-lipid IVA => Lauroyl-KDO2-lipid IV(A). Dodecanoyl-[acyl-carrier protein] + KDO2-lipid IVA <=> Lauroyl-KDO2-lipid IV(A) + Acyl-carrier protein (R05146, EC 2.3.1.241). Catalysed by Kdo2-lipid IVA lauroyltransferase/acyltransferase: ABZJ_01405, ABZJ_03036, ABZJ_00472.
Step 10: Lauroyl-KDO2-lipid IV(A) => KDO2-lipid A. Reaction R05075. No gene is listed for this step.

## Further reactions
- 1-Dephospho-KDO2-lipid A => 1-PEtN-KDO2-lipid A. Phosphatidylethanolamine + 1-Dephospho-KDO2-lipid A <=> Diacylglycerol + 1-PEtN-KDO2-lipid A (R12202, EC 2.7.8.43). Catalysed by lipid A ethanolaminephosphotransferase: ABZJ_01217, ABZJ_03184.
- KDO2-lipid A => KDO2-lipid A 1-(2-aminoethyl diphosphate). Phosphatidylethanolamine + KDO2-lipid A <=> Diacylglycerol + KDO2-lipid A 1-(2-aminoethyl diphosphate) (R11555, EC 2.7.8.43). Catalysed by lipid A ethanolaminephosphotransferase: ABZJ_01217, ABZJ_03184.
- KDO2-lipid A 1-(2-aminoethyl diphosphate) => KDO2-lipid A 1,4'-bis(2-aminoethyl diphosphate). Phosphatidylethanolamine + KDO2-lipid A 1-(2-aminoethyl diphosphate) <=> Diacylglycerol + KDO2-lipid A 1,4'-bis(2-aminoethyl diphosphate) (R11557, EC 2.7.8.43). Catalysed by lipid A ethanolaminephosphotransferase: ABZJ_01217, ABZJ_03184.
- KDO2-lipid A => (S)-2-Hydroxymyristate-modified lipid A. KDO2-lipid A + 2-Oxoglutarate + Oxygen <=> (S)-2-Hydroxymyristate-modified lipid A + Succinate + CO2 (R12210, EC 1.14.11.-). Catalysed by beta-hydroxylase: lpxO (ABZJ_00350).
- D-Arabinose 5-phosphate => 3-Deoxy-D-manno-octulosonate 8-phosphate. 3-Deoxy-D-manno-octulosonate 8-phosphate + Orthophosphate <=> Phosphoenolpyruvate + D-Arabinose 5-phosphate + H2O (R03254, EC 2.5.1.55). Catalysed by 2-dehydro-3-deoxyphosphooctonate aldolase (KDO 8-P synthase): ABZJ_02189.
- 3-Deoxy-D-manno-octulosonate 8-phosphate => 3-Deoxy-D-manno-octulosonate. 3-Deoxy-D-manno-octulosonate 8-phosphate + H2O <=> 3-Deoxy-D-manno-octulosonate + Orthophosphate (R03350, EC 3.1.3.45). Catalysed by 3-deoxy-D-manno-octulosonate 8-phosphate phosphatase (KDO 8-P phosphatase): ABZJ_01386.
- 3-Deoxy-D-manno-octulosonate => CMP-3-deoxy-D-manno-octulosonate. CTP + 3-Deoxy-D-manno-octulosonate <=> Diphosphate + CMP-3-deoxy-D-manno-octulosonate (R03351, EC 2.7.7.38). Catalysed by 3-deoxy-manno-octulosonate cytidylyltransferase (CMP-KDO synthetase): ABZJ_01766.
- Octadecanoyl-[acyl-carrier protein] + H. pylori KDO2-lipid IVA <=> Stearoyl-KDO2-lipid IVA + Acyl-carrier protein (R12193, EC 2.3.1.-). Catalysed by Kdo2-lipid IVA lauroyltransferase/acyltransferase: ABZJ_01405, ABZJ_03036, ABZJ_00472.
- D-Arabinose 5-phosphate <=> D-Ribulose 5-phosphate (R01530, EC 5.3.1.13). Catalysed by arabinose-5-phosphate isomerase: ABZJ_01385.
- 3-Deoxy-D-manno-octulosonyl-lipid IV(A) + CMP-3-deoxy-D-manno-octulosonate <=> Di[3-deoxy-D-manno-octulosonyl]-lipid IV(A) + CMP (R06285, EC 2.4.99.13). Catalysed by 3-deoxy-D-manno-octulosonic-acid transferase: ABZJ_03701.
